One subsystem of iOpol (iAMB-RWTH-Aachen/Opol-GSMM), a genome-scale metabolic model of an organism or community that the file does not name: 6 reactions and 1 gene.
The model file names no subsystems; reactions are grouped by the subsystem or pathway that their identifiers have in BiGG, VMH, KEGG or MetaCyc, so a group may be only a fragment of its pathway.

1. uridine kinase  [itp], EC 2.7.1.48
   ITP + Uridine → IDP + UMP  (cytosol)
   Genes: OGAPODRAFT_16935 Closed in the default model.

2. uridine kinase  [datp], EC 2.7.1.48
   Uridine + dATP → dADP + UMP  (cytosol)
   Genes: OGAPODRAFT_16935 Closed in the default model.

3. uridine kinase [dgtp], EC 2.7.1.48
   dGTP + Uridine → dGDP + UMP  (cytosol)
   Genes: OGAPODRAFT_16935 Closed in the default model.

4. uridine kinase [dttp], EC 2.7.1.48
   dTTP + Uridine → dTDP + UMP  (cytosol)
   Genes: OGAPODRAFT_16935 Closed in the default model.

5. cytidine kinase  [dctp], EC 2.7.1.48
   Uridine + dCTP → dCDP + UMP  (cytosol)
   Genes: OGAPODRAFT_16935 Closed in the default model.

6. uridine kinase  [dutp], EC 2.7.1.48
   Uridine + dUTP → dUDP + UMP  (cytosol)
   Genes: OGAPODRAFT_16935 Closed in the default model.

Subsystem: Pyrimidine synthesis